A KEGG organism pathway
Organism: Streptococcus pneumoniae 70585 (serotype 5) (Prokaryotes > Bacteria > Bacilli > Streptococcus)
Projected from a reference pathway through KEGG orthologs, so not all of it need apply to this organism.

## Genes
  secE (SP70585_2095): preprotein translocase, SecE subunit [K03073]
  secG (SP70585_1014): preprotein translocase, SecG subunit [K03075]
  SP70585_1804: translocase, putative [K03076]
  SP70585_0285: preprotein translocase, SecY subunit [K03076]
  SP70585_0390: preprotein translocase, YajC subunit [K03210]
  yajC (SP70585_2115): preprotein translocase, YajC subunit [K03210]
  SP70585_2047: membrane protein OxaA 2 [K03217]
  SP70585_2127: membrane protein OxaA 1 [K03217]
  secA (SP70585_1741): preprotein translocase, SecA subunit [K03070; EC 7.4.2.8]
  SP70585_1306: cell division protein FtsY [K03110]
  ffh (SP70585_1352): signal recognition particle protein [K03106; EC 3.6.5.4]
  SP70585_1077: TraG/TraD family protein [K03205; EC 7.4.2.8]

Name of this pathway: Bacterial secretion system - Streptococcus pneumoniae 70585 (serotype 5)
KEGG pathway snm03070
Class: Environmental Information Processing > Membrane transport

Gram-negative bacteria secrete a wide range of proteins whose functions include biogenesis of organelles, such as pilli and flagella, nutrient acquisition, virulence, and efflux of drugs and other toxins. Six distinct secretion systems have been shown to mediate protein export through the inner and outer membranes of Gram-negative bacteria. These pathways are highly conserved throughout the Gram-negative bacterial species. In Gram-positive bacteria, secreted proteins are commonly translocated across the single membrane by the Sec pathway or the two-arginine (Tat) pathway.
